Exchange and demand reactions in Clostridium chauvoei
Subsystem of 46867.0 (lanl/friendlyNets), a genome-scale metabolic model of Clostridium chauvoei. It holds 97 reactions.

Boundary reactions, extracellular space, both ways: Galactose; L-methionine R-oxide; Pb; H+; ARSENOBETAINE; L-alanylglycine; ala-L-Thr-L; Putrescine; ala-L-glu-L; Salicin; Cd2+; Cbl; GLUM; D-Fructose; L-Glutamate; Na+; Ca2+; Cu2+; D-Mannitol; chromate; Cys-Gly; L-Arginine; Ornithine; Maltose; Glycerol; Gly-Met; Phosphate; L-Methionine; Zn2+; ala-L-asp-L; Deoxycytidine; Sucrose; Dulcose; Gly-Phe; Spermidine; D-Methionine; L-Aspartate; N-Acetyl-D-glucosamine; L-Alanine; Butyro-betaine; Gly-Cys; Ursin; Gly-Gln; Riboflavin; Amylotriose; Sorbitol; D-Alanine; Molybdate; D-Mannose; Fe2+; L-Lysine; BET; L-Tryptophan; Gly-Tyr; Co2+; L-Methionine S-oxide; Hg2+; Ala-Leu; Aminoethanol; gly-asp-L; D-Glucose; TRHL; D-Ribose; HYXN; crotonobetaine; gly-pro-L; Mg; Sulfate; Maltohexaose; Gly-Leu; BIOT; L-Ascorbate; Vitamin B12; gly-glu-L; Ala-Gln; Uracil; met-L-ala-L; gly-asn-L; K+; Ala-His; CELB; Calomide; Cl-; H2O; fe3; O2; CO2.

Boundary reactions, cytosol, leaves the system: S-Adenosyl-4-methylthio-2-oxobutanoate; Biomass; glycogen(n-1).

Boundary reactions, extracellular space, enters the system: Thiamin; Mn2+; Heme; Dephospho-CoA; L-Isoleucine; L-Valine; 1,2-Diacyl-sn-glycerol dioctadecanoyl.